Other types of O-glycan biosynthesis - Sphingomonas sp. MS122
KEGG pathway spms00514
Organism: Sphingomonas sp. MS122 (Prokaryotes > Bacteria > Alphaproteobacteria > Sphingomonas)
The steps and any description are KEGG's general ones. This genome's genes are matched to them by orthology.
Only part of this genome's gene assignments is listed here.
Class: Metabolism > Glycan biosynthesis and metabolism

[Reactions]
  Dolichyl phosphate D-mannose + [Protein]-L-serine <=> Dolichyl phosphate + G13027 (R07620, EC 2.4.1.109). Catalysed by dolichyl-phosphate-mannose-protein mannosyltransferase: ACO227_10035.
